Pyruvate metabolism in Peptostreptococcus stomatis DSM 17678
Subsystem of Peptostreptococcus_stomatis_DSM_17678 (opencobra/cobratoolbox), a genome-scale metabolic model of Peptostreptococcus stomatis DSM 17678. It holds 10 reactions and 9 genes.

1. Acetyl-CoA:carbon-dioxide ligase (ADP-forming) (ACCOACL)
   Acetyl-CoA + Carboxybiotin-carboxyl-carrier protein => Holocarboxylase (biotin covalent bound to Lys residue of apoC) + Malonyl-CoA  (cytosol)
   Genes: g.2602.peg.1705 and g.2602.peg.1016

2. acetate kinase (ACKr), EC 2.7.2.1, 2.7.2.15
   ATP + acetate <=> ADP + Acetyl phosphate  (cytosol)
   Genes: g.2602.peg.714

3. phosphotransacetylase (PTAr), EC 2.3.1.8
   hydrogenphosphate + Acetyl-CoA <=> Coenzyme A + Acetyl phosphate  (cytosol)
   Genes: g.2602.peg.1460

4. alcohol dehydrogenase (butanol) (ALCD4), EC 1.1.1, 1.1.1.-
   Nicotinamide adenine dinucleotide + butanol <=> proton + Nicotinamide adenine dinucleotide - reduced + Butanal  (cytosol)
   Genes: g.2602.peg.501 and unknown gene

5. Pyruvate-flavodoxin oxidoreductase (EC 1.2.7.-) (POR4)
   carbon dioxide + Acetyl-CoA + Reduced ferredoxin <=> proton + Coenzyme A + pyruvate + Oxidized ferredoxin  (cytosol)
   Genes: g.2602.peg.1042

6. D-lactate dehydrogenase (LDH_D), EC 1.1.1.28
   Nicotinamide adenine dinucleotide + (R)-lactate <=> proton + Nicotinamide adenine dinucleotide - reduced + pyruvate  (cytosol)
   Genes: g.2602.peg.1055 or g.2602.peg.1055

7. D-Lactate dehydrogenase irreversible (D_LACD)
   2 Ferricytochrome c + (R)-lactate => 2 proton + pyruvate + 2 Ferrocytochrome C  (cytosol)
   Genes: g.2602.peg.1055

8. hydroxyacylglutathione hydrolase (GLYOX), EC 3.1.2.6
   Water + (R)-S-lactoylglutathionate(1-) => proton + (R)-lactate + Reduced glutathione  (cytosol)
   Genes: g.2602.peg.1761

9. lactoylglutathione lyase (LGTHL), EC 4.4.1.5
   Reduced glutathione + methylglyoxal => (R)-S-lactoylglutathionate(1-)  (cytosol)
   Genes: g.2602.peg.287

10. D-lactate dehydrogenase (LDH_D2)
   Ubiquinone-8 + (R)-lactate => pyruvate + Ubiquinol-8  (cytosol)
   Genes: g.2602.peg.1055

Genes: g.2602.peg.1705, g.2602.peg.1016, g.2602.peg.714, g.2602.peg.501, g.2602.peg.1055, g.2602.peg.1761, g.2602.peg.287, g.2602.peg.1042, g.2602.peg.1460